Valine, leucine and isoleucine biosynthesis in Capnocytophaga canis
Subsystem of 1848903.5 (emmamglass/ProbioticsAndWomensHealth), a genome-scale metabolic model of Capnocytophaga canis. It holds 9 reactions and 5 genes.
The model file names no subsystems; reactions are grouped by the subsystem or pathway that their identifiers have in BiGG, VMH, KEGG or MetaCyc, so a group may be only a fragment of its pathway.
Gene identifiers with a prefix, such as capq:CGC52_01310, appear to be sequence matches in KEGG and can belong to other species.

1. Acetolactate Synthase (rxn27667_c), EC 2.2.1.6
   Pyruvate + H+ + 2-Oxobutyrate <-> CO2 + 2-Aceto-2-hydroxybutanoate  (cytosol)
   Genes: capq:CGC52_01310 or rub:GBA63_11955 or capq:CGC52_01315

2. (S)-2-Aceto-2-hydroxybutanoate:NADP+ oxidoreductase (isomerizing) (rxn32798_c), EC 1.1.1.86, 5.4.99.3
   2-Aceto-2-hydroxybutanoate <-> (R)-3-Hydroxy-3-methyl-2-oxopentanoate  (cytosol)
   Genes: capq:CGC52_01305

3. (R)-2,3-Dihydroxy-3-methylpentanoate:NADP+ oxidoreductase (rxn31982_c), EC 1.1.1.86
   NADP + 2,3-Dihydroxy-3-methylvalerate <-> NADPH + H+ + (R)-3-Hydroxy-3-methyl-2-oxopentanoate  (cytosol)
   Genes: capq:CGC52_01305

4. (S)-2-acetolactate pyruvate-lyase (carboxylating) (rxn30334_c), EC 2.2.1.6, 4.1.3.18
   2 Pyruvate + H+ -> CO2 + (2S)-2-hydroxy-2-methyl-3-oxobutanoate  (cytosol)
   Genes: capq:CGC52_01310 or rub:GBA63_11955 or capq:CGC52_01315

5. (R)-2,3-Dihydroxy-3-methylbutanoate:NADP+ oxidoreductase (isomerizing) (rxn35351_c), EC 1.1.1.86
   NADPH + H+ + (2S)-2-hydroxy-2-methyl-3-oxobutanoate <-> NADP + (2R)-2,3-dihydroxy-3-methylbutanoate  (cytosol)
   Genes: capq:CGC52_01305

6. (R)-2,3-Dihydroxy-3-methylbutanoate hydro-lyase (rxn35527_c), EC 4.2.1.9
   (2R)-2,3-dihydroxy-3-methylbutanoate -> H2O + 3-Methyl-2-oxobutanoate  (cytosol)
   Genes: capq:CGC52_01325

7. (S)-2-Acetolactate methylmutase (rxn32500_c), EC 1.1.1.86, 5.4.99.3
   (2S)-2-hydroxy-2-methyl-3-oxobutanoate <-> 2-Oxo-3-hydroxyisovalerate  (cytosol)
   Genes: capq:CGC52_01305

8. (R)-2,3-Dihydroxy-3-methylbutanoate:NADP+ oxidoreductase (rxn31783_c), EC 1.1.1.86
   NADP + 2,3-Dihydroxy-isovalerate <-> NADPH + H+ + 2-Oxo-3-hydroxyisovalerate  (cytosol)
   Genes: capq:CGC52_01305

9. Dihydroxy-Acid Dehydratase (rxn27818_c), EC 4.2.1.9
   2,3-Dihydroxy-3-methylvalerate -> H2O + 3MOP  (cytosol)
   Genes: capq:CGC52_01325